480.345 (emmamglass/PATHGENN): Biotin metabolism
Organism: Moraxella catarrhalis
6 reactions and 5 genes.
The model file names no subsystems; reactions are grouped by the subsystem or pathway that their identifiers have in BiGG, VMH, KEGG or MetaCyc, so a group may be only a fragment of its pathway.
Gene identifiers with a prefix, such as mct:MCR_0267, appear to be sequence matches in KEGG and can belong to other species.

reaction | equation | compartment | EC | gene rule | PMID
rxn00792_c: Biotin:CoA ligase (AMP-forming) | BIOT + ATP -> Biotinyl-5-AMP + PPi | cytosol | 6.2.1.11, 6.3.4.10, 6.3.4.11 | mct:MCR_0267 | -
rxn06864_c: Biotinyl-5'-AMP:apo-[carboxylase] ligase (AMP-forming) | Apo-[carboxylase] + Biotinyl-5-AMP <-> AMP + 2 H+ + Holo-[carboxylase] | cytosol | 6.3.4.10, 6.3.4.11, 6.3.4.15 | mct:MCR_0267 | -
rxn16385_c: S-Adenosyl-L-Methionine:Malonyl-Coa O-Methyltransferase | S-Adenosyl-L-methionine + Malonyl-CoA <-> Malonyl-CoA methyl ester + S-Adenosyl-homocysteine | cytosol | 2.1.1.197 | mcat:MC25239_00191 | -
rxn02297_c: 6-Carboxyhexanoyl-Coa:L-Alanine C-Carboxyhexanoyltransferase (Decarboxylating) | Pimeloyl-CoA + L-Alanine + H+ <-> 8-Amino-7-oxononanoate + CoA + CO2 | cytosol | 2.3.1.47 | mcat:MC25239_00190 | -
rxn27779_c: 7,8-diaminonanoate transaminase | 8-Amino-7-oxononanoate + S-Adenosyl-L-methionine <-> 7-8-Diaminononanoate + S-Adenosyl-4-methylthio-2-oxobutanoate | cytosol | 2.6.1.62 | mcs:DR90_1742 | -
rxn27785_c: 7,8-Diaminononanoate:carbon-dioxide cyclo-ligase | ATP + CO2 + 7-8-Diaminononanoate -> Dethiobiotin + ADP + Phosphate + 3 H+ | cytosol | 6.3.3.3 | mcs:DR90_1739 | -